One subsystem of miBC2022_Adlercreutzia_aquisgranensis_DSM108611-draft (thh32/MiMiC2), a genome-scale metabolic model of an organism or community that the file does not name: 25 reactions and 1 gene.

1. 2,5-dioxopentanoate:NADP+ 5-oxidoreductase, EC 1.2.1.3, 1.1.1.70
   H2O + NADP + 2,5-Dioxopentanoate <=> 2 H+ + 2-Oxoglutarate + NADPH  (cytosol)
   Genes: NODE_3_length_224018_cov_390.624977_140438_139119

2. Acetaldehyde:NAD+ oxidoreductase, EC 1.2.1.3, 1.1.1.70
   H2O + NAD + Acetaldehyde => 2 H+ + NADH + Acetate  (cytosol)
   Genes: NODE_3_length_224018_cov_390.624977_140438_139119

3. 3-aminopropanal:NAD+ oxidoreductase, EC 1.2.1.3, 1.1.1.70
   2 H+ + NADH + beta-Alanine <=> H2O + NAD + 3-Aminopropanal  (cytosol)
   Genes: NODE_3_length_224018_cov_390.624977_140438_139119

4. D-Glyceraldehyde:NAD+ oxidoreductase, EC 1.2.1.3, 1.1.1.70
   H2O + NAD + D-Glyceraldehyde => 2 H+ + NADH + Glycerate  (cytosol)
   Genes: NODE_3_length_224018_cov_390.624977_140438_139119

5. 4-Aminobutyraldehyde:NAD+ oxidoreductase, EC 1.2.1.3, 1.1.1.70
   H2O + NADP + 4-Aminobutanal => 2 H+ + NADPH + GABA  (cytosol)
   Genes: NODE_3_length_224018_cov_390.624977_140438_139119

6. 4-aminobutanal:NAD+ 1-oxidoreductase, EC 1.2.1.3, 1.1.1.70
   H2O + NAD + 4-Aminobutanal => 2 H+ + NADH + GABA  (cytosol)
   Genes: NODE_3_length_224018_cov_390.624977_140438_139119

7. Indole-3-acetaldehyde:NAD+ oxidoreductase, EC 1.2.1.3, 1.1.1.70
   H2O + NAD + Indoleacetaldehyde <=> 2 H+ + NADH + Indoleacetate  (cytosol)
   Genes: NODE_3_length_224018_cov_390.624977_140438_139119

8. 2-Propyn-1-al:NAD+ oxidoreductase, EC 1.2.1.3, 1.1.1.70
   H2O + NAD + 2-Propyn-1-al <=> 2 H+ + NADH + Propynoate  (cytosol)
   Genes: NODE_3_length_224018_cov_390.624977_140438_139119

9. D-Glucuronolactone:NAD+ oxidoreductase, EC 1.2.1.3, 1.1.1.70
   2 H2O + NAD + Glucurone => 3 H+ + NADH + D-Glucarate  (cytosol)
   Genes: NODE_3_length_224018_cov_390.624977_140438_139119

10. 4-Trimethylammoniobutanal:NAD+ 1-oxidoreductase, EC 1.2.1.3, 1.1.1.70
   H2O + NAD + 4-Trimethylammoniobutanal <=> 2 H+ + NADH + gamma-butyrobetaine  (cytosol)
   Genes: NODE_3_length_224018_cov_390.624977_140438_139119

11. 3,4-Dihydroxyphenylacetaldehyde:NAD+ oxidoreductase, EC 1.2.1.3, 1.1.1.70
   H2O + NAD + Protocatechuatealdehyde <=> 2 H+ + NADH + Homoprotocatechuate  (cytosol)
   Genes: NODE_3_length_224018_cov_390.624977_140438_139119

12. (S)-Methylmalonate semialdehyde:NAD+ oxidoreductase, EC 1.2.1.3, 1.1.1.70
   H2O + NAD + 3-Oxo-2-methylpropanoate <=> 2 H+ + NADH + Methylmalonate  (cytosol)
   Genes: NODE_3_length_224018_cov_390.624977_140438_139119

13. Imidazole acetaldehyde:NAD+ oxidoreductase, EC 1.2.1.3, 1.1.1.70
   H2O + NAD + Imidazole acetaldehyde <=> 2 H+ + NADH + 4-Imidazoleacetate  (cytosol)
   Genes: NODE_3_length_224018_cov_390.624977_140438_139119

14. 3alpha,7alpha-Dihydroxy-5beta-cholestan-26-al:NAD+ oxidoreductase, EC 1.2.1.3, 1.1.1.70
   H2O + NAD + 3alpha,7alpha-Dihydroxy-5beta-cholestan-26-al <=> 2 H+ + NADH + 3alpha,7alpha-Dihydroxy-5beta-cholestanate  (cytosol)
   Genes: NODE_3_length_224018_cov_390.624977_140438_139119

15. 3,4-Dihydroxymandelaldehyde:NAD+ oxidoreductase, EC 1.2.1.3, 1.1.1.70
   H2O + NAD + 3,4-Dihydroxymandelaldehyde <=> 2 H+ + NADH + Dihydroxymandelic acid  (cytosol)
   Genes: NODE_3_length_224018_cov_390.624977_140438_139119

16. 3-Methoxy-4-hydroxyphenylglycolaldehyde:NAD+ oxidoreductase, EC 1.2.1.3, 1.1.1.70
   H2O + NAD + 3-Methoxy-4-hydroxyphenylglycolaldehyde <=> 2 H+ + NADH + Vanillylmandelic acid  (cytosol)
   Genes: NODE_3_length_224018_cov_390.624977_140438_139119

17. 5-Hydroxyindoleacetaldehyde:NAD+ oxidoreductase, EC 1.2.1.3, 1.1.1.70
   H2O + NAD + 5-Hydroxyindoleacetaldehyde <=> 2 H+ + NADH + 5-Hydroxyindoleacetate  (cytosol)
   Genes: NODE_3_length_224018_cov_390.624977_140438_139119

18. N4-Acetylaminobutanal:NAD+ oxidoreductase, EC 1.2.1.3, 1.1.1.70
   H2O + NAD + N4-Acetylaminobutanal <=> 2 H+ + NADH + 4-Acetamidobutanoate  (cytosol)
   Genes: NODE_3_length_224018_cov_390.624977_140438_139119

19. Chloroacetaldehyde:NAD+ oxidoreductase, EC 1.2.1.3, 1.1.1.70
   H2O + NAD + 2-Chloroethanal <=> 2 H+ + NADH + Chloroacetic acid  (cytosol)
   Genes: NODE_3_length_224018_cov_390.624977_140438_139119

20. Aldehyde:NAD+ oxidoreductase, EC 1.2.1.3, 1.1.1.70
   H2O + NAD + Perillaldehyde <=> 2 H+ + NADH + Perillic acid  (cytosol)
   Genes: NODE_3_length_224018_cov_390.624977_140438_139119

21. 1-octanal dehydrogenase (NAD+), EC 1.2.1.3, 1.1.1.70
   H2O + NAD + octanal <=> 2 H+ + NADH + octanoate  (cytosol)
   Genes: NODE_3_length_224018_cov_390.624977_140438_139119

22. fatty aldehyde dehydrogenase, EC 1.2.1.3, 1.1.1.70
   H2O + NAD + 1-Octanal <=> 2 H+ + NADH + octanoate  (cytosol)
   Genes: NODE_3_length_224018_cov_390.624977_140438_139119

23. aldehyde dehydrogenase, putative / antiquitin, putative, EC 1.2.1.3, 1.1.1.70
   H2O + NADP + Acetaldehyde => 2 H+ + NADPH + Acetate  (cytosol)
   Genes: NODE_3_length_224018_cov_390.624977_140438_139119

24. 3-Butyn-1-al:NAD+ oxidoreductase, EC 1.2.1.3, 1.1.1.70
   H2O + NAD + 3-Butyn-1-al <=> 2 H+ + NADH + 3-Butynoate  (cytosol)
   Genes: NODE_3_length_224018_cov_390.624977_140438_139119

25. ALDEHYDE DEHYDROGENASE, EC 1.2.1.3, 1.1.1.70
   H2O + NAD + 2-Oxopropanal => Pyruvate + 2 H+ + NADH  (cytosol)
   Genes: NODE_3_length_224018_cov_390.624977_140438_139119

Subsystem: ethanol degradation IV